One carbon pool by folate in Mycobacterium tuberculosis variant bovis AF2122/97
Subsystem of KBase model GCF_000195835.1, a genome-scale metabolic model of Mycobacterium tuberculosis variant bovis AF2122/97. It holds 6 reactions and 3 genes.
The model file names no subsystems; reactions are grouped by the subsystem or pathway that their identifiers have in BiGG, VMH, KEGG or MetaCyc, so a group may be only a fragment of its pathway.

reaction | equation | compartment | EC | gene rule | PMID
rxn00907_c0: 5,10-methylenetetrahydrofolate:NADP+ oxidoreductase | NADP + 5-10-Methylenetetrahydrofolate <=> NADPH + 5-10-Methenyltetrahydrofolate | cytosol | 1.5.1.5 | Mb3391c | -
rxn01211_c0: 5,10-Methenyltetrahydrofolate 5-hydrolase(decyclizing) | H2O + 5-10-Methenyltetrahydrofolate <=> H+ + 10-Formyltetrahydrofolate | cytosol | 3.5.4.9 | Mb3391c | -
rxn01653_c0: 5-Formyltetrahydrofolate cyclo-ligase (ADP-forming) | ATP + 5-Formyltetrahydrofolate => ADP + Phosphate + 5-10-Methenyltetrahydrofolate | cytosol | 6.3.3.2 | Mb1019c | -
rxn00686_c0: 5,6,7,8-Tetrahydrofolate:NADP+ oxidoreductase | NADP + Tetrahydrofolate <=> NADPH + H+ + Dihydrofolate | cytosol | 1.5.1.3 | Mb2785c | -
rxn01602_c0: Dihydrofolate:NADP+ oxidoreductase | NADP + Dihydrofolate <=> NADPH + H+ + Folate | cytosol | 1.5.1.3 | Mb2785c | -
rxn04954_c0: 5-methyltetrahydrofolate:NAD+ oxidoreductase | NADH + H+ + 5-10-Methylenetetrahydrofolate => NAD + 5-Methyltetrahydrofolate | cytosol | 1.5.1.20 | - | -

Genes: Mb3391c, Mb1019c, Mb2785c